One subsystem of BU (cumbof/muODE), a genome-scale metabolic model of an organism or community that the file does not name: 4 reactions and 4 genes.

1. ATP:L-aspartate 4-phosphotransferase, EC 2.7.2.4
   ATP + L-Aspartate <=> ADP + 4-Phospho-L-aspartate  (cytosol)
   Genes: CP102263_1_1386 or CP102263_1_3345 or CP102263_1_398

2. L-Aspartate-4-semialdehyde:NADP+ oxidoreductase (phosphorylating), EC 1.2.1.11
   Phosphate + NADP + L-Aspartate4-semialdehyde <=> H+ + NADPH + 4-Phospho-L-aspartate  (cytosol)
   Genes: CP102263_1_515

3. L-Homoserine:NAD+ oxidoreductase, EC 1.1.1.3
   H+ + NADH + L-Aspartate4-semialdehyde => NAD + L-Homoserine  (cytosol)
   Genes: CP102263_1_1386

4. L-Homoserine:NADP+ oxidoreductase, EC 1.1.1.3
   H+ + NADPH + L-Aspartate4-semialdehyde => NADP + L-Homoserine  (cytosol)
   Genes: CP102263_1_1386

Genes: CP102263_1_1386, CP102263_1_3345, CP102263_1_398, CP102263_1_515

Subsystem: L-homoserine biosynthesis